Geraniol degradation in Mycolicibacterium iranicum
Subsystem of 912594.4 (emmamglass/ProbioticsAndWomensHealth), a genome-scale metabolic model of Mycolicibacterium iranicum. It holds 8 reactions and 49 genes.
The model file names no subsystems; reactions are grouped by the subsystem or pathway that their identifiers have in BiGG, VMH, KEGG or MetaCyc, so a group may be only a fragment of its pathway.
The model names genes by KEGG entries, such as mdu:MDUV_51180. These are probably homologs, not this organism's own genes.

1. 3-hydroxy-5-methylhex-4-enoyl-CoA hydro-lyase, EC 4.2.1.-, 4.2.1.17
   (2E)-5-Methylhexa-2,4-dienoyl-CoA + H2O ⇌ 3-Hydroxy-5-methylhex-4-enoyl-CoA  (cytosol)
   Genes: mdu:MDUV_51180 or mcht:MCHIJ_42380 or mdu:MDUV_10340 or mauu:NCTC10437_03833 or amyb:BKN51_05285 or msp:Mspyr1_46770 or mkn:MKAN_10100 or mauu:NCTC10437_01327 or mye:AB431_25730 or mauu:NCTC10437_00634 or mva:Mvan_1226 or mauu:NCTC10437_01053 or mva:Mvan_4851 or mvq:MYVA_4022 or msp:Mspyr1_14610 or sdf:ACG33_12435 or mgi:Mflv_1568 or mva:Mvan_4253 or mye:AB431_14425 or mdu:MDUV_10150 or mdu:MDUV_28980 or fri:FraEuI1c_5280 or mcb:Mycch_1731 or mva:Mvan_5216 or mcb:Mycch_3990 or stri:C7M71_000520 or mgi:Mflv_4354 or mrh:MycrhN_0130 or mva:Mvan_1272 or mvq:MYVA_1709 or mva:Mvan_5613 or mauu:NCTC10437_04408 or mvq:MYVA_4811 or mauu:NCTC10437_01941 or mauu:NCTC10437_02189 or dih:G7047_23800 or mcb:Mycch_2459

2. 3-hydroxy-5-methylhex-4-enoyl-CoA:NAD+ oxidoreductase, EC 1.1.1.35
   3-Hydroxy-5-methylhex-4-enoyl-CoA + NAD ⇌ 5-Methyl-3-oxo-4-hexenoyl-CoA + NADH + H+  (cytosol)
   Genes: mdu:MDUV_51180

3. 3-methylcrotonyl-CoA:acetyl-CoA C-acyltransferase, EC 2.3.1.-, 2.3.1.16
   CoA + 5-Methyl-3-oxo-4-hexenoyl-CoA ⇌ Acetyl-CoA + Dimethylacryloyl-CoA  (cytosol)
   Genes: mcb:Mycch_4001 or mvq:MYVA_1887 or mvq:MYVA_2524 or scz:ABE83_26465 or mauu:NCTC10437_03950 or mgi:Mflv_2025

4. 7-methyl-3-oxo-6-octenoyl-CoA:acetyl-CoA C-acyltransferase, EC 2.3.1.-, 2.3.1.16
   7-Methyl-3-oxo-6-octenoyl-CoA + CoA ⇌ 5-Methylhex-4-enoyl-CoA + Acetyl-CoA  (cytosol)
   Genes: mcb:Mycch_4001 or mvq:MYVA_1887 or mvq:MYVA_2524 or scz:ABE83_26465 or mauu:NCTC10437_03950 or mgi:Mflv_2025

5. rxn07876, EC 1.2.1.-
   (R)-(+)-Citronellal + H2O + NAD ⇌ Citronellate + NADH + 2 H+  (cytosol)
   Genes: mvq:MYVA_4065 or mcb:Mycch_1389 or msp:Mspyr1_18280

6. rxn07885, EC 1.2.1.-
   (S)-(-)-Citronellal + H2O + NAD ⇌ NADH + 2 H+ + Citronellate  (cytosol)
   Genes: mvq:MYVA_4065 or mcb:Mycch_1389 or msp:Mspyr1_18280

7. citronellyl-CoA ligase, EC 6.2.1.-
   ATP + CoA + Citronellate → Citronellyl-CoA + PPi + AMP + H+  (cytosol)
   Genes: oai:OLEAN_C16550 or achi:CDG60_02930

8. 3-Hydroxy-3-(4-Methylpent-3-En-1-Yl)Glutaryl-Coa Acetate-Lyase (7-Methyl-3-Oxooct-6-Enoyl-Coa-Forming), EC 4.1.3.26, 4.1.3.4
   3-Hydroxy-3-(4-methylpent-3-en-1-yl)glutaryl-CoA ⇌ 7-Methyl-3-oxo-6-octenoyl-CoA + Acetate  (cytosol)
   Genes: mauu:NCTC10437_01701